One subsystem of 1563.0 (lanl/friendlyNets), a genome-scale metabolic model of Desulfosporosinus orientis: 7 reactions and 18 genes.
The model file names no subsystems; reactions are grouped by the subsystem or pathway that their identifiers have in BiGG, VMH, KEGG or MetaCyc, so a group may be only a fragment of its pathway.

1. (S)-methylmalonyl-CoA carboxy-lyase (propanoyl-CoA-forming), EC 4.1.1.41, 4.1.1.94, 7.2.4.3
   H+ + D-methylmalonyl-CoA → CO2 + Propionyl-CoA  (cytosol)
   Genes: AET69872.1

2. propanoyl-CoA:formate C-propanoyltransferase, EC 2.3.1.-, 2.3.1.54
   CoA + 2-Oxobutyrate ⇌ Formate + Propionyl-CoA  (cytosol)
   Genes: AET69422.1

3. Propionyladenylate:CoA propionyltransferase, EC 6.2.1.1, 6.2.1.17
   Propionyladenylate + CoA → AMP + H+ + Propionyl-CoA  (cytosol)
   Genes: AET69498.1 or AET69866.1

4. aldose reductase (methylglyoxal), EC 1.1.1.-
   2-Oxopropanal + NADPH + H+ ⇌ Acetol + NADP  (cytosol)
   Genes: AET68132.1 or AET67455.1

5. Propane-1,3-diol:NAD+ 1-oxidoreductase, EC 1.1.1.1, 1.1.1.202
   Propanal + NADH + H+ ⇌ Optal + NAD  (cytosol)
   Genes: AET69742.1 or AET66953.1 or AET68662.1 or AET68384.1 or AET68495.1 or AET69143.1 or AET66835.1

6. Acetoacetyl-CoA:acetate CoA-transferase, EC 2.8.3.-, 2.8.3.8
   Acetate + Acetoacetyl-CoA ⇌ Acetyl-CoA + Acetoacetate  (cytosol)
   Genes: AET67937.1 or AET67936.1

7. 2-oxobutanoate:ferredoxin 2-oxidoreductase (CoA-propanoylating), EC 1.2.7.1, 1.2.7.2
   CoA + 2-Oxobutyrate + 2 Oxidizedferredoxin → CO2 + H+ + Propionyl-CoA + 2 Reducedferredoxin  (cytosol)
   Genes: AET69996.1 or AET69994.1 or AET69995.1

Genes: AET69872.1, AET69422.1, AET69498.1, AET69866.1, AET68132.1, AET67455.1, AET69742.1, AET66953.1, AET68662.1, AET68384.1, AET68495.1, AET69143.1, AET66835.1, AET67937.1, AET67936.1, AET69996.1, AET69994.1, AET69995.1

Subsystem: Propanoate metabolism